Model Exported from COBRA Toolbox (emilpaulitz/PCM): import
Organism: an organism or community that the file does not name
25 reactions.

Boundary reactions, cytosol, closed by default: Acetate; Adenosine 5-monophosphate; Coenzyme A; (R)-N6-dihydrolipoyl-L-lysyl-(protein); beta-D-glucose 6-phosphate; Guanosine diphosphate; Guanosine triphosphate; Glutamate; Nicotinamide adenine dinucleotide; D-Ribose; Uracil; tRNA(Glu).
Boundary reactions, cytosol, enters the system: CO2, carbon dioxide; Cytidine triphosphate; H+, proton; H2O, water; Hydrosulfide; Magnesium_cation; Nitrite; [GP0101] PC(16:0/18:2(9Z,12Z)); [GP0101] PC(18:1(9Z)_18:2(9Z,12Z)); [GP0101] PC(18:2(9Z,12Z)/18:2(9Z,12Z)); Sulfate; S-Adenosylmethionine.
Boundary reactions, chloroplast, enters the system: Photon.